One subsystem of Path2Models BMID000000140495, a genome-scale metabolic model of Synechococcus sp. (strain ATCC 27144 / PCC 6301 / SAUG 1402/1): 7 reactions and 14 genes.
The model assigns no subsystems; reactions are grouped by the KEGG pathway of their KEGG reaction, so a group may be only a fragment of its pathway. Arrows are two-way because the pipeline did not curate directions.

1. Succinate:ubiquinone oxidoreductase, EC 1.3.5.1
   succinate(2-) + Ubiquinone <=> Ubiquinol + fumarate(2-)  (intracellular)
   Genes: syc0884_d or syc1199_d or syc2519_d

2. Succinate-semialdehyde:NADP+ oxidoreductase, EC 1.2.1.16, 1.2.1.79
   2 H(+) + succinate(2-) + NADPH <=> 4-oxobutanoate + H2O + NADP(+)  (intracellular)
   Genes: MetaCyc_GCDQ_1054_MONOMER

3. R03545, EC 1.1.1.-
   H(+) + butanal + NADPH <=> butan-1-ol + NADP(+)  (intracellular)
   Genes: MetaCyc_GCDQ_1504_MONOMER

4. butanal:NADP+ oxidoreductase (CoA-acylating), EC 1.2.1.10, 1.2.1.57
   H(+) + butanoyl-CoA + NADPH <=> butanal + CoA + NADP(+)  (intracellular)

5. pyruvate:pyruvate acetaldehydetransferase (decarboxylating), EC 2.2.1.6, 4.1.3.18
   H(+) + 2 pyruvate <=> CO(2) + 2-acetyllactate  (intracellular)
   Genes: syc1366_c or syc1672_c or MetaCyc_GCDQ_1396_MONOMER or MetaCyc_GCDQ_1717_MONOMER

6. pyruvate:ferredoxin 2-oxidoreductase (CoA-acetylating), EC 1.2.7.-, 1.2.7.1
   H(+) + CO(2) + reduced ferredoxin + acetyl-CoA(4-) <=> CoA + oxidized ferredoxin + pyruvate  (intracellular)
   Genes: syc0352_d or syc0481_c or syc1362_d or syc2150_c or syc1721_c

7. Acetyl-CoA:formate C-acetyltransferase, EC 1.97.1.4, 2.3.1.54
   CoA + pyruvate <=> acetyl-CoA(4-) + formate  (intracellular)
   Genes: syc0352_d or syc0481_c or syc1362_d or syc2150_c

Genes: syc1366_c, syc1672_c, MetaCyc_GCDQ_1396_MONOMER, MetaCyc_GCDQ_1717_MONOMER, syc0352_d, syc0481_c, syc1362_d, syc2150_c, syc1721_c, syc0884_d, syc1199_d, syc2519_d, MetaCyc_GCDQ_1054_MONOMER, MetaCyc_GCDQ_1504_MONOMER

Subsystem: Butanoate metabolism